ppGpp biosynthesis in an organism or community that the file does not name
Subsystem of MAGs_co_5657 (ParkinsonLab/ChickenGIT_modeling), a genome-scale metabolic model of an organism or community that the file does not name. It holds 3 reactions and 1 gene.

1. ATP:GTP 3'-diphosphotransferase (rxn00303_c0), EC 2.7.6.5
   ATP + GTP → 2 H+ + AMP + Guanosine 5'-triphosphate,3'-diphosphate  (cytosol)
   Genes: MAGs_co_5657_fna2_47866_49884
   KEGG R00429; MetaNetX MNXR100457

2. GDP diphosphokinase (rxn08598_c0), EC 2.7.6.5
   ATP + GDP → 2 H+ + AMP + Guanosine 3',5'-bis(diphosphate)  (cytosol)
   Genes: MAGs_co_5657_fna2_47866_49884
   MetaNetX MNXR100088

3. guanosine-3',5'-bis(diphosphate) 3'-diphosphohydrolase (rxn00242_c0), EC 3.1.7.2
   H2O + Guanosine 3',5'-bis(diphosphate) → PPi + GDP  (cytosol)
   Genes: MAGs_co_5657_fna2_47866_49884
   KEGG R00336; MetaNetX MNXR103109